Lysine metabolism in Enterococcus faecalis T5
Subsystem of AGORA2 Enterococcus faecalis T5, a genome-scale metabolic model of Enterococcus faecalis T5, version 2.01. It holds 7 reactions and 6 genes.

1. 4-hydroxy-tetrahydrodipicolinate synthase
   L-Aspartate 4-semialdehyde + Pyruvate ⇌ 4-hydroxy-tetrahydrodipicolinate + Water + proton  (cytosol)
   Genes: 1169293.3.1244.peg

2. 4-hydroxy-tetrahydrodipicolinate reductase
   4-hydroxy-tetrahydrodipicolinate + proton + Nicotinamide adenine dinucleotide - reduced ⇌ Water + Nicotinamide adenine dinucleotide + 2,3,4,5-Tetrahydrodipicolinate  (cytosol)
   Genes: 1169293.3.1537.peg

3. L,L-diaminopimelate aminotransferase (irreversible)
   L-glutamate + Water + proton + 2,3,4,5-Tetrahydrodipicolinate → LL-2,6-Diaminoheptanedioate + 2-Oxoglutarate  (cytosol)
   Genes: 1169293.3.1194.peg

4. diaminopimelate epimerase, EC 5.1.1.7
   LL-2,6-Diaminoheptanedioate ⇌ meso-2,6-Diaminoheptanedioate  (cytosol)
   Genes: dapF [WMS_RS06060]
   MetaNetX MNXR1432

5. Acetyl-L,L-diaminopimelate aminotransferase, EC 2.6.1.-
   2-Oxoglutarate + N6-Acetyl-LL-2,6-diaminoheptanedioate ⇌ N Acetyl L 2 amino 6 oxopimelate + L-glutamate  (cytosol)
   Genes: 1169293.3.1195.peg
   MetaNetX MNXR36038

6. N-acetyl-L,L-diaminopimelate deacetylase irreversible
   Water + N6-Acetyl-LL-2,6-diaminoheptanedioate → LL-2,6-Diaminoheptanedioate + Acetate  (cytosol)
   Genes: 1169293.3.569_17.peg

7. lysine decarboxylase, EC 4.1.1.18
   proton + L-lysine → 1,5-Diaminopentane + Carbon dioxide  (cytosol)
   MetaNetX MNXR3346